One carbon pool by folate in Neisseria gonorrhoeae NCCP11945
Subsystem of 521006.8 (emmamglass/Bacterial_Pathogens_GENRE_Database), a genome-scale metabolic model of Neisseria gonorrhoeae NCCP11945. It holds 14 reactions and 10 genes.
The model file names no subsystems; reactions are grouped by the subsystem or pathway that their identifiers have in BiGG, VMH, KEGG or MetaCyc, so a group may be only a fragment of its pathway.
The model names genes by KEGG entries, such as age:AA314_08926. These are probably homologs, not this organism's own genes.

1. RXN-6321 (rxn24149_c), EC 2.1.2.10
   H+ + 5-Formyltetrahydrofolate → 5-10-Methenyltetrahydrofolate + H2O  (cytosol)
   Genes: age:AA314_08926 or ngk:NGK_1659

2. Methenyltetrahydrofolate Cyclohydrolase (rxn35246_c), EC 3.5.4.9
   H+ + 10-Formyltetrahydrofolate ⇌ H2O + 5-10-Methenyltetrahydrofolate  (cytosol)
   Genes: ngo:NGO1999

3. Methylenetetrahydrofolate Dehydrogenase (Nadp+) (rxn32777_c), EC 1.5.1.5
   NADPH + 5-10-Methenyltetrahydrofolate ⇌ NADP + 5-10-Methylenetetrahydrofolate  (cytosol)
   Genes: ngo:NGO1999

4. 5-Methyltetrahydrofolate:Nad+ Oxidoreductase (rxn35346_c), EC 1.5.1.20
   NADH + H+ + 5-10-Methylenetetrahydrofolate ⇌ 5-Methyltetrahydrofolate + NAD  (cytosol)
   Genes: ngk:NGK_0870

5. 5,10-methylenetetrahydrofolate reductase (FADH)-(NADP) (rxn31870_c), EC 1.5.1.20
   NADPH + H+ + 5-10-Methylenetetrahydrofolate ⇌ NADP + 5-Methyltetrahydrofolate  (cytosol)
   Genes: ngk:NGK_0870

6. N2-Formyl-N1-(5-phospho-D-ribosyl)glycinamide formyltransferase (rxn35343_c), EC 2.1.2.2
   N-Formyl-GAR + 2 H+ + Tetrahydrofolate ⇌ H2O + 5-10-Methenyltetrahydrofolate + GAR  (cytosol)
   Genes: ngk:NGK_0286

7. 10-Formyltetrahydrofolate:L-methionyl-tRNA N-formyltransferase (rxn30128_c), EC 2.1.2.9
   10-Formyltetrahydrofolate + L-Methionyl-tRNA ⇌ N-Formylmethionyl-tRNA + H+ + Tetrahydrofolate  (cytosol)
   Genes: ngk:NGK_2398 or exm:U719_10860 or srb:P148_SR1C001G0826

8. 5,6,7,8-Tetrahydrofolate:Nadp+ Oxidoreductase (rxn12649_c), EC 1.5.1.3
   Folate + 2 NADPH + 2 H+ ⇌ 2 NADP + Tetrahydrofolate  (cytosol)
   Genes: ngk:NGK_2087

9. 5,6,7,8-tetrahydrofolate:NADP+ oxidoreductase (rxn30104_c), EC 1.5.1.3
   NADP + Tetrahydrofolate ⇌ NADPH + H+ + Dihydrofolate  (cytosol)
   Genes: ngk:NGK_2087

10. Dihydrofolate:NAD+ oxidoreductase (rxn01601_c), EC 1.5.1.3
   NAD + Dihydrofolate ⇌ NADH + H+ + Folate  (cytosol)
   Genes: ngk:NGK_2087

11. 5,6,7,8-Tetrahydrofolate:NAD+ oxidoreductase (rxn14120_c), EC 1.5.1.3
   2 NAD + Tetrahydrofolate ⇌ 2 NADH + 2 H+ + Folate  (cytosol)
   Genes: ngk:NGK_2087

12. Dihydrofolate:NADP+ oxidoreductase (rxn01602_c), EC 1.5.1.3
   NADP + Dihydrofolate ⇌ NADPH + H+ + Folate  (cytosol)
   Genes: ngk:NGK_2087

13. 5,6,7,8-Tetrahydrofolate:NAD+ oxidoreductase (rxn32434_c), EC 1.5.1.3
   NADH + H+ + Dihydrofolate ⇌ NAD + Tetrahydrofolate  (cytosol)
   Genes: ngk:NGK_2087

14. Formate--Tetrahydrofolate Ligase (rxn31923_c), EC 6.3.4.3
   ATP + Formate + Tetrahydrofolate ⇌ ADP + Phosphate + 10-Formyltetrahydrofolate  (cytosol)
   Genes: ngk:NGK_0086